Secondary transporters in Bacillus subtilis subsp. subtilis str. 168
Subsystem of iBsu1147 (felipeg210303/GEMcompare), a genome-scale metabolic model of Bacillus subtilis subsp. subtilis str. 168. It holds 3 reactions and 2 genes.
The model file names no subsystems; reactions are grouped by the subsystem or pathway that their identifiers have in BiGG, VMH, KEGG or MetaCyc, so a group may be only a fragment of its pathway.

1. Chorismate transport inout via proton symport
   Chorismate, extracellular [extracellular space] + H+, extracellular [extracellular space] <=> Chorismate [cytosol] + H+ [cytosol]

2. Glucitol/sorbitol-specific transport protein gutA
   H+, extracellular [extracellular space] + D-Sorbitol, extracellular [extracellular space] <=> H+ [cytosol] + D-Sorbitol [cytosol]
   Genes: gutP [BSU06160]

3. 2-keto-3-deoxygluconate permease (KDG permease)
   2-Dehydro-3-deoxy-D-gluconate, extracellular [extracellular space] + H+, extracellular [extracellular space] <=> 2-Dehydro-3-deoxy-D-gluconate [cytosol] + H+ [cytosol]
   Genes: kdgT [BSU22090]